Pathway: Propanoate metabolism - Escherichia coli B C3029
KEGG pathway ecob00640
Organism: Escherichia coli B C3029 (Prokaryotes > Bacteria > Enterobacteria > Escherichia)
Derived from the reference map by orthology, which does not show that the pathway is active here.
Class: Metabolism > Carbohydrate metabolism

Reactions
Propenoyl-CoA <=> 3-Hydroxypropionyl-CoA. 3-Hydroxypropionyl-CoA <=> Propenoyl-CoA + H2O (R03045, EC 4.2.1.17). Catalysed by 3-hydroxyacyl-CoA dehydrogenase / enoyl-CoA hydratase / 3-hydroxybutyryl-CoA epimerase: fadJ (C3029_15885); 3-hydroxyacyl-CoA dehydrogenase / enoyl-CoA hydratase / 3-hydroxybutyryl-CoA epimerase / enoyl-CoA isomerase: fadB (C3029_00820).
(R)-Methylmalonyl-CoA <=> Succinyl-CoA (R00833, EC 5.4.99.2). Catalysed by methylmalonyl-CoA mutase: C3029_18450.
Oxaloacetate + Propanoyl-CoA <=> 2-Methylcitrate. 2-Methylcitrate + CoA <=> Propanoyl-CoA + Oxaloacetate + H2O (R00931, EC 2.3.3.5). Catalysed by 2-methylcitrate synthase: C3029_05260.
2-Methylcitrate => (Z)-But-2-ene-1,2,3-tricarboxylate. 2-Methylcitrate <=> (Z)-But-2-ene-1,2,3-tricarboxylate + H2O (R04424, EC 4.2.1.79). Catalysed by 2-methylcitrate dehydratase: prpD (C3029_05265).
(Z)-But-2-ene-1,2,3-tricarboxylate <=> (2S,3R)-3-Hydroxybutane-1,2,3-tricarboxylate. (2S,3R)-3-Hydroxybutane-1,2,3-tricarboxylate <=> (Z)-But-2-ene-1,2,3-tricarboxylate + H2O (R04425, EC 4.2.1.99). Catalysed by aconitate hydratase 2 / 2-methylisocitrate dehydratase: C3029_04340; aconitate hydratase A / 2-methylisocitrate dehydratase: C3029_10815.
(2S,3R)-3-Hydroxybutane-1,2,3-tricarboxylate <=> Succinate. (2S,3R)-3-Hydroxybutane-1,2,3-tricarboxylate <=> Pyruvate + Succinate (R00409, EC 4.1.3.30). Catalysed by isocitrate/methylisocitrate lyase: C3029_01710; methylisocitrate lyase: prpB (C3029_05255).
Propanoyl-CoA <=> Propionyladenylate. Propionyladenylate + CoA <=> AMP + Propanoyl-CoA (R00926, EC 6.2.1.1, 6.2.1.17). Catalysed by acetyl-CoA synthetase: C3029_02005; propionyl-CoA synthetase: prpE (C3029_05270).
Propionyladenylate <=> Propanoate. ATP + Propanoate <=> Diphosphate + Propionyladenylate (R01354, EC 6.2.1.1, 6.2.1.17). Catalysed by acetyl-CoA synthetase: C3029_02005; propionyl-CoA synthetase: prpE.
Propanoyl phosphate <=> Propanoyl-CoA. Propanoyl-CoA + Orthophosphate <=> Propanoyl phosphate + CoA (R00921, EC 2.3.1.8). Catalysed by phosphate acetyltransferase: C3029_15670.
Propanoyl-CoA => Succinyl-CoA. Propanoyl-CoA + Succinate <=> Succinyl-CoA + Propanoate (R11773, EC 2.8.3.27). Catalysed by propionyl-CoA:succinyl-CoA transferase: C3029_18435.
2-Oxobutanoate <=> Propanoyl-CoA. 2-Oxobutanoate + CoA <=> Propanoyl-CoA + Formate (R06987, EC 2.3.1.54). Catalysed by formate C-acetyltransferase: C3029_08925, C3029_19570.
Enzyme N6-(dihydrolipoyl)lysine => Enzyme N6-(lipoyl)lysine. Enzyme N6-(dihydrolipoyl)lysine + NAD+ <=> Enzyme N6-(lipoyl)lysine + NADH + H+ (R07618, EC 1.8.1.4). Catalysed by dihydrolipoyl dehydrogenase: C3029_04330.
Propanoate <=> Propanoyl-CoA. Acetyl-CoA + Propanoate <=> Acetate + Propanoyl-CoA (R00928, EC 2.8.3.1). Catalysed by propionate CoA-transferase: C3029_02725.
Propanoate <=> Propanoyl phosphate. ATP + Propanoate <=> ADP + Propanoyl phosphate (R01353, EC 2.7.2.1, 2.7.2.15). Catalysed by acetate kinase: C3029_15665; propionate kinase: C3029_19575.
Propenoyl-CoA => Propanoyl-CoA. Propanoyl-CoA + NADP+ <=> Propenoyl-CoA + NADPH + H+ (R00919, EC 1.3.1.-). Catalysed by acrylyl-CoA reductase (NADPH): C3029_20250.
beta-Alanine <=> 3-Oxopropanoate. beta-Alanine + 2-Oxoglutarate <=> 3-Oxopropanoate + L-Glutamate (R00908, EC 2.6.1.19). Catalysed by 4-aminobutyrate aminotransferase: C3029_10960; 4-aminobutyrate aminotransferase / (S)-3-amino-2-methylpropionate transaminase / 5-aminovalerate transaminase: C3029_17270.
Acetyl-CoA => Malonyl-CoA. ATP + Acetyl-CoA + HCO3- <=> ADP + Orthophosphate + Malonyl-CoA (R00742, EC 6.4.1.2). Catalysed by acetyl-CoA carboxylase, biotin carboxylase subunit: C3029_20275; acetyl-CoA carboxylase carboxyl transferase subunit alpha: C3029_04695; acetyl-CoA carboxylase carboxyl transferase subunit beta: C3029_15765; acetyl-CoA carboxylase biotin carboxyl carrier protein: C3029_20270.
(S)-Methylmalonyl-CoA => Propanoyl-CoA. (S)-Methylmalonyl-CoA <=> Propanoyl-CoA + CO2 (R00923, EC 4.1.1.-). Catalysed by methylmalonyl-CoA decarboxylase: C3029_18440.
Succinate <=> Succinyl-CoA. ATP + Succinate + CoA <=> ADP + Orthophosphate + Succinyl-CoA (R00405, EC 6.2.1.5). Catalysed by succinyl-CoA synthetase alpha subunit: C3029_07285; succinyl-CoA synthetase beta subunit: sucC (C3029_07280).
Glycerone phosphate => Methylglyoxal. Glycerone phosphate <=> Methylglyoxal + Orthophosphate (R01016, EC 4.2.3.3). Catalysed by methylglyoxal synthase: mgsA (C3029_09235).
Methylglyoxal => Hydroxyacetone. Methylglyoxal + NADPH + H+ <=> Hydroxyacetone + NADP+ (R02528, EC 1.1.1.-). Catalysed by NADP-dependent alcohol dehydrogenase: C3029_19055.
Hydroxyacetone => Propane-1,2-diol. Propane-1,2-diol + NAD+ <=> Hydroxyacetone + NADH + H+ (R10717, EC 1.1.1.6). Catalysed by glycerol dehydrogenase: gldA (C3029_01360).
Propane-1,2-diol <=> (S)-Lactaldehyde. Propane-1,2-diol + NAD+ <=> (S)-Lactaldehyde + NADH + H+ (R02257, EC 1.1.1.77). Catalysed by lactaldehyde reductase: C3029_17935.
Methylglyoxal => Hydroxyacetone. Methylglyoxal + NADH + H+ <=> Hydroxyacetone + NAD+ (R10718, EC 1.1.1.-). Catalysed by methylglyoxal reductase: C3029_13260.
(S)-Lactaldehyde <=> Methylglyoxal. (S)-Lactaldehyde + NAD+ <=> Methylglyoxal + NADH + H+ (R10715, EC 1.1.1.6). Catalysed by glycerol dehydrogenase: gldA.
(S)-Lactate <=> Lactoyl-CoA. Lactoyl-CoA + Propanoate <=> (S)-Lactate + Propanoyl-CoA (R01449, EC 2.8.3.1). Catalysed by propionate CoA-transferase: C3029_02725.

Compounds on the reference map, across all species
Acetyl-CoA; Succinate; Thiamin diphosphate; Malonyl-CoA; Succinyl-CoA; beta-Alanine; Propanoyl-CoA; 2-Oxobutanoate; Glycerone phosphate; Propanoate; (S)-Lactate; 3-Oxopropanoate; (S)-Lactaldehyde; Propanal; Acrylic acid; Methylglyoxal; Propane-1,2-diol; (S)-Methylmalonyl-CoA; Propynoate; Lactoyl-CoA; Propenoyl-CoA; 3-Hydroxypropanoate; (R)-Methylmalonyl-CoA; Methylmalonate; 2-Methylcitrate; beta-Alanyl-CoA; Propanoyl phosphate; (Z)-But-2-ene-1,2,3-tricarboxylate; (2S,3R)-3-Hydroxybutane-1,2,3-tricarboxylate; Hydroxyacetone; 3-Hydroxypropionyl-CoA; Propane-1-ol; Propionyladenylate; 2-Hydroxybutanoic acid; 3-Oxopropionyl-CoA; (S)-Methylmalonate semialdehyde; Enzyme N6-(lipoyl)lysine; Enzyme N6-(dihydrolipoyl)lysine; 2-(alpha-Hydroxypropyl)thiamine diphosphate; Enzyme N6-(S-propyldihydrolipoyl)lysine; 2-Methyl-trans-aconitate

Modules complete in this genome
Methylcitrate cycle (M00982)

Related pathways
Glycolysis / Gluconeogenesis; Citrate cycle (TCA cycle); Glycine, serine and threonine metabolism; Cysteine and methionine metabolism; Valine, leucine and isoleucine degradation; beta-Alanine metabolism; Pyruvate metabolism; C5-Branched dibasic acid metabolism; Pantothenate and CoA biosynthesis
